Path2Models BMID000000142475: Benzoate degradation
Organism: Lactobacillus casei (strain BD-II)
5 reactions and 5 genes.
The model assigns no subsystems; reactions are grouped by the KEGG pathway of their KEGG reaction, so a group may be only a fragment of its pathway. Arrows are two-way because the pipeline did not curate directions.

1. Acetyl-CoA:acetyl-CoA C-acetyltransferase (MNXR341_i), EC 2.3.1.16, 2.3.1.9
   CoA + acetoacetyl-CoA(4-) <-> 2 acetyl-CoA(4-)  (intracellular)
   Genes: LCBD_1983

2. acetaldehyde:NAD+ oxidoreductase (CoA-acetylating) (MNXR353_i), EC 1.2.1.10
   H(+) + NADH(2-) + acetyl-CoA(4-) <-> CoA + acetaldehyde + NAD(+)  (intracellular)
   Genes: LCBD_0851

3. 4-Carboxymuconolactone carboxy-lyase (MNXR228_i), EC 4.1.1.44
   H(+) + 2-(carboxylatomethyl)-5-oxo-2,5-dihydro-2-furoate(2-) <-> CO(2) + 5-oxo-4,5-dihydro-2-furylacetate  (intracellular)
   Genes: LCBD_1412

4. 4-carboxymethylbut-3-en-4-olide enol-lactonohydrolase (MNXR4008_i), EC 3.1.1.24
   H2O + 5-oxo-4,5-dihydro-2-furylacetate <-> H(+) + 3-oxoadipate  (intracellular)
   Genes: LCBD_0356

5. R03966 (MNXR59574_i), EC 5.3.2.-, 5.3.2.6
   (3E)-2-oxohex-3-enedioate <-> (3E)-2-oxohex-3-enedioate  (intracellular)
   Genes: LCBD_1703

Genes: LCBD_1983, LCBD_1412, LCBD_0356, LCBD_1703, LCBD_0851